De Novo Triacylglycerol Biosynthesis TG(14:1(9Z)/14:1(9Z)/16:0) (SMP0088352, PW089371)

Organism: Rattus norvegicus
Category: Metabolic

Summary:
A triglyceride (TG, triacylglycerol, TAG, or triacylglyceride) is an ester derived from glycerol and three fatty acids. Triglycerides are the main constituents of body fat in humans and other animals, as well as vegetable fat. They are also present in the blood to enable the bidirectional transference of adipose fat and blood glucose from the liver, and are a major component of human skin oils (Wikipedia). De novo biosynthesis of triglycerides is also known as the phosphatidic acid pathway, and it is mainly associated with the liver and adipose tissue. All membrane-localized enzymes are coloured dark green in the image. First, dihydroxyacetone phosphate (or glycerone phosphate) from glycolysis is used by the cytosolic enzyme glycerol-3-phosphate dehydrogenase [NAD(+)] to synthesize sn-glycerol 3-phosphate. Second, the mitochondrial outer membrane enzyme glycerol-3-phosphate acyltransferase esterifies an acyl-group to the sn-1 position of sn-glycerol 3-phosphate to form 1-acyl-sn-glycerol 3-phosphate (lysophosphatidic acid or LPA). The next three steps are localized to the endoplasmic reticulum membrane. The enzyme 1-acyl-sn-glycerol-3-phosphate acyltransferase converts LPA into phosphatidic acid (1,2-diacyl-sn-glycerol 3-phosphate) by esterifying an acyl-group to the sn-2 position of the glycerol backbone. Next, magnesium-dependent phosphatidate phosphatase catalyzes the conversion of phosphatidic acid into diacylglycerol. Last, the enzyme diacylglycerol O-acyltransferase synthesizes triacylglycerol from diacylglycerol and a fatty acyl-CoA.

Reactions:
1. NADH + Dihydroxyacetone phosphate + Hydrogen Ion => NAD + Glycerol 3-phosphate; catalyst: Glycerol-3-phosphate dehydrogenase [NAD(+)], cytoplasmic (Gpd1l)
2. Myristoleoyl-CoA + Glycerol 3-phosphate => Coenzyme A + LPA(14:1(9Z)/0:0); catalyst: Glycerol-3-phosphate acyltransferase 2, mitochondrial (Gpat2)
3. Transport: LPA(14:1(9Z)/0:0) [Mitochondrial Outer Membrane] => LPA(14:1(9Z)/0:0) [Endoplasmic Reticulum Membrane]
4. Myristoleoyl-CoA + LPA(14:1(9Z)/0:0) => Coenzyme A + PA(14:1(9Z)/14:1(9Z)); catalyst: 1-acylglycerol-3-phosphate O-acyltransferase 1
5. Water + PA(14:1(9Z)/14:1(9Z)) => DG(14:1(9Z)/14:1(9Z)/0:0) + Phosphate; catalyst: Lipin 2
6. Palmityl-CoA + DG(14:1(9Z)/14:1(9Z)/0:0) => Coenzyme A + TG(14:1(9Z)/14:1(9Z)/16:0); catalyst: Diacylglycerol O-acyltransferase (Dgat1)

Linked pathways:
Glycolysis via Dihydroxyacetone phosphate

Proteins:
Glycerol-3-phosphate dehydrogenase [NAD(+)] (Gpd1l, D3ZAP9); Glycerol-3-phosphate acyltransferase 2, mitochondrial (Gpat2, D3ZI76); 1-acylglycerol-3-phosphate O-acyltransferase 1; Lipin 2; Diacylglycerol O-acyltransferase 1 (Dgat1, Q9ERM3)

Metabolites:
Coenzyme A; DG(14:1(9Z)/14:1(9Z)/0:0); Dihydroxyacetone phosphate; Glycerol 3-phosphate; Hydrogen Ion; LPA(14:1(9Z)/0:0); Myristoleoyl-CoA; NAD; NADH; PA(14:1(9Z)/14:1(9Z)); Palmityl-CoA; Phosphate; TG(14:1(9Z)/14:1(9Z)/16:0); Water